A KEGG organism pathway
Organism: Streptococcus agalactiae 09mas018883 (Prokaryotes > Bacteria > Bacilli > Streptococcus)
Projected from a reference pathway through KEGG orthologs, so not all of it need apply to this organism.

## Reactions
beta-D-Glucuronoside => D-Glucuronate. H2O + beta-D-Glucuronoside <=> D-Glucuronate + Alcohol (R01478, EC 3.2.1.31). Catalysed by beta-glucuronidase: BSA_7880.
D-Glucose 1-phosphate => UDP-glucose. UTP + D-Glucose 1-phosphate <=> Diphosphate + UDP-glucose (R00289, EC 2.7.7.9). Catalysed by UTP--glucose-1-phosphate uridylyltransferase: BSA_4860.
D-Glucuronate <=> D-Fructuronate (R01482, EC 5.3.1.12). Catalysed by glucuronate isomerase: BSA_7910.
D-Mannonate <=> 2-Dehydro-3-deoxy-D-gluconate. D-Mannonate <=> 2-Dehydro-3-deoxy-D-gluconate + H2O (R05606, EC 4.2.1.8). Catalysed by mannonate dehydratase: BSA_7920.
D-Galacturonate <=> D-Tagaturonate (R01983, EC 5.3.1.12). Catalysed by glucuronate isomerase: BSA_7910.
3-Dehydro-L-gulonate => 3-Dehydro-L-gulonate 6-phosphate. 3-Dehydro-L-gulonate + ATP <=> 3-Dehydro-L-gulonate 6-phosphate + ADP (R07127, EC 2.7.1.53). Catalysed by L-xylulokinase: BSA_18740.
3-Dehydro-L-gulonate 6-phosphate => L-Xylulose 5-phosphate. 3-Dehydro-L-gulonate 6-phosphate + H+ <=> L-Xylulose 5-phosphate + CO2 (R07125, EC 4.1.1.85). Catalysed by 3-dehydro-L-gulonate-6-phosphate decarboxylase: BSA_18830.
L-Xylulose <=> L-Xylulose 5-phosphate. ATP + L-Xylulose <=> ADP + L-Xylulose 5-phosphate (R01901, EC 2.7.1.53). Catalysed by L-xylulokinase: BSA_18740.
D-Ribulose 5-phosphate <=> D-Xylulose 5-phosphate (R01529, EC 5.1.3.1). Catalysed by ribulose-phosphate 3-epimerase: BSA_18470.
L-Ribulose 5-phosphate <=> L-Xylulose 5-phosphate (R03244, EC 5.1.3.22). Catalysed by L-ribulose-5-phosphate 3-epimerase: BSA_18820.
L-Ribulose 5-phosphate <=> D-Xylulose 5-phosphate (R05850, EC 5.1.3.4). Catalysed by L-ribulose-5-phosphate 4-epimerase: BSA_18810.

The pathway described above: Pentose and glucuronate interconversions - Streptococcus agalactiae 09mas018883
KEGG pathway sagm00040
Class: Metabolism > Carbohydrate metabolism
